A KEGG organism pathway
Organism: Staphylococcus aureus subsp. aureus ST228/18341 (MRSA) (Prokaryotes > Bacteria > Bacilli > Staphylococcus)
The steps and any description are KEGG's general ones. This genome's genes are matched to them by orthology.

[Reaction sequence 1]
Step 1: L-Aspartate => 4-Phospho-L-aspartate. ATP + L-Aspartate <=> ADP + 4-Phospho-L-aspartate (R00480, EC 2.7.2.4). Catalysed by aspartate kinase: SAI6T6_1009510, lysC (SAI6T6_1010040).
Step 2: 4-Phospho-L-aspartate => L-Aspartate 4-semialdehyde. L-Aspartate 4-semialdehyde + Orthophosphate + NADP+ <=> 4-Phospho-L-aspartate + NADPH + H+ (R02291, EC 1.2.1.11). Catalysed by aspartate-semialdehyde dehydrogenase: asd (SAI6T6_1010050).
Step 3: L-Aspartate 4-semialdehyde <=> L-Homoserine. L-Homoserine + NAD+ <=> L-Aspartate 4-semialdehyde + NADH + H+ (R01773, EC 1.1.1.3). Catalysed by homoserine dehydrogenase: dhoM (SAI6T6_1009520). Alternatively: L-Homoserine + NADP+ <=> L-Aspartate 4-semialdehyde + NADPH + H+ (R01775, EC 1.1.1.3). Catalysed by homoserine dehydrogenase: dhoM.
Step 4: L-Homoserine => O-Phospho-L-homoserine. ATP + L-Homoserine <=> ADP + O-Phospho-L-homoserine (R01771, EC 2.7.1.39). Catalysed by homoserine kinase: thrB (SAI6T6_1009540).
Step 5: O-Phospho-L-homoserine => L-Threonine. O-Phospho-L-homoserine + H2O <=> L-Threonine + Orthophosphate (R01466, EC 4.2.3.1). Catalysed by threonine synthase: thrC (SAI6T6_1009530).

[Reaction sequence 2]
Step 1: Choline => Betaine aldehyde. Choline + Acceptor <=> Betaine aldehyde + Reduced acceptor (R01025, EC 1.1.99.1). Catalysed by choline dehydrogenase: SAI6T6_1019450.
Step 2: Betaine aldehyde => Betaine. Betaine aldehyde + NAD+ + H2O <=> Betaine + NADH + 2 H+ (R02565, EC 1.2.1.8). Catalysed by betaine-aldehyde dehydrogenase: gbsA (SAI6T6_1019460). Alternatively: Betaine aldehyde + NADP+ + H2O <=> Betaine + NADPH + 2 H+ (R02566, EC 1.2.1.8). Catalysed by betaine-aldehyde dehydrogenase: gbsA.

[Reaction sequence 3]
Step 1: Glycine + Lipoylprotein <=> [Protein]-S8-aminomethyldihydrolipoyllysine + CO2 (R03425, EC 1.4.4.2). Catalysed by glycine cleavage system P protein (glycine dehydrogenase) subunit 1: gcvPA (SAI6T6_1011130); glycine cleavage system P protein (glycine dehydrogenase) subunit 2: gcvPB (SAI6T6_1011120).
Step 2: [Protein]-S8-aminomethyldihydrolipoyllysine + Tetrahydrofolate <=> Dihydrolipoylprotein + 5,10-Methylenetetrahydrofolate + Ammonia (R04125, EC 2.1.2.10). Catalysed by glycine cleavage system T protein (aminomethyltransferase): gcvT (SAI6T6_1011140).
Step 3: Dihydrolipoylprotein => Lipoylprotein. Dihydrolipoylprotein + NAD+ <=> Lipoylprotein + NADH + H+ (R03815, EC 1.8.1.4). Catalysed by dihydrolipoyl dehydrogenase: pdhD (SAI6T6_1007770), SAI6T6_1011020.
Step 4: From the substrate of step 2: Glycine + Tetrahydrofolate => Ammonia + 5,10-Methylenetetrahydrofolate. Glycine + Tetrahydrofolate + NAD+ <=> 5,10-Methylenetetrahydrofolate + Ammonia + CO2 + NADH + H+ (R01221, EC 1.4.1.27). Catalysed by glycine cleavage system P protein (glycine dehydrogenase) subunit 1: gcvPA; glycine cleavage system P protein (glycine dehydrogenase) subunit 2: gcvPB; dihydrolipoyl dehydrogenase: pdhD, SAI6T6_1011020; glycine cleavage system T protein (aminomethyltransferase): gcvT.

[Further reactions]
Glycine <=> L-Serine. 5,10-Methylenetetrahydrofolate + Glycine + H2O <=> Tetrahydrofolate + L-Serine (R00945, EC 2.1.2.1). Catalysed by glycine hydroxymethyltransferase: glyA (SAI6T6_1015520).
L-Serine => Pyruvate. L-Serine <=> Pyruvate + Ammonia (R00220, EC 4.3.1.17, 4.3.1.19). Catalysed by L-serine dehydratase: SAI6T6_1018790, SAI6T6_1018800; threonine dehydratase: tdcB (SAI6T6_1010360), ilvA (SAI6T6_1015120).
3-Phospho-D-glycerate <=> 3-Phosphonooxypyruvate. 3-Phospho-D-glycerate + NAD+ <=> 3-Phosphonooxypyruvate + NADH + H+ (R01513, EC 1.1.1.95). Catalysed by D-3-phosphoglycerate dehydrogenase / 2-oxoglutarate reductase: serA (SAI6T6_1012590).
L-Cystathionine <=> L-Cysteine. L-Cystathionine + H2O <=> L-Cysteine + Ammonia + 2-Oxobutanoate (R01001, EC 4.4.1.1). Catalysed by cystathionine gamma-lyase / homocysteine desulfhydrase: metB (SAI6T6_1003360).
L-Threonine <=> Glycine. L-Threonine <=> Glycine + Acetaldehyde (R00751, EC 4.1.2.48). Catalysed by threonine aldolase: gLY1 (SAI6T6_1009420).
Glycine <=> L-2-Amino-3-oxobutanoic acid. Acetyl-CoA + Glycine <=> CoA + L-2-Amino-3-oxobutanoic acid (R00371, EC 2.3.1.29). Catalysed by glycine C-acetyltransferase: SAI6T6_1004190.
Glycine <=> L-Allothreonine. L-Allothreonine <=> Glycine + Acetaldehyde (R06171, EC 4.1.2.48). Catalysed by threonine aldolase: gLY1.
L-Threonine => 2-Oxobutanoate. L-Threonine <=> 2-Oxobutanoate + Ammonia (R00996, EC 4.3.1.19). Catalysed by threonine dehydratase: tdcB, ilvA.
L-Serine => L-Tryptophan. L-Serine + Indoleglycerol phosphate <=> L-Tryptophan + D-Glyceraldehyde 3-phosphate + H2O (R02722, EC 4.2.1.20). Catalysed by tryptophan synthase alpha chain: trpA (SAI6T6_1009860); tryptophan synthase beta chain: trpB (SAI6T6_1009850).
D-Glycerate => 2-Phospho-D-glycerate. D-Glycerate + ATP <=> 2-Phospho-D-glycerate + ADP (R08572, EC 2.7.1.165). Catalysed by glycerate 2-kinase: SAI6T6_1005740, SAI6T6_1017990.
2-Phospho-D-glycerate <=> 3-Phospho-D-glycerate (R01518, EC 5.4.2.11, 5.4.2.12). Catalysed by 2,3-bisphosphoglycerate-dependent phosphoglycerate mutase: SAI6T6_1002850, gpmA (SAI6T6_1017850); 2,3-bisphosphoglycerate-independent phosphoglycerate mutase: gpmI (SAI6T6_1006070).

The pathway described above: Glycine, serine and threonine metabolism - Staphylococcus aureus subsp. aureus ST228/18341 (MRSA)
KEGG pathway saux00260
Class: Metabolism > Amino acid metabolism

[Modules complete in this genome]
Threonine biosynthesis, aspartate => homoserine => threonine (M00018)
Betaine biosynthesis, choline => betaine (M00555)
Glycine cleavage system (M00621)
